One subsystem of SRR22360832_bin.9 (ParkinsonLab/Chicken_microbiome), a genome-scale metabolic model of an organism or community that the file does not name: 13 reactions and 2 genes.
The model file names no subsystems; reactions are grouped by the subsystem or pathway that their identifiers have in BiGG, VMH, KEGG or MetaCyc, so a group may be only a fragment of its pathway.

reaction | equation | compartment | EC | gene rule | PMID
D-fructose-1,6-bisphosphate D-glyceraldehyde-3-phosphate-lyase (glycerone-phosphate-forming) | D-fructose-1,6-bisphosphate <-> Glycerone-phosphate + Glyceraldehyde3-phosphate | cytosol | 4.1.2.13, 4.1.2.7 | k141_225041_124_966 | -
Sedoheptulose 1,7-bisphosphate D-glyceraldehyde-3-phosphate-lyase | Sedoheptulose 1,7-bisphosphate <-> Glycerone-phosphate + D-Erythrose4-phosphate | cytosol | 4.1.2.13, 4.1.2.7 | k141_225041_124_966 | -
D-Fructose 1-phosphate D-glyceraldehyde-3-phosphate-lyase | D-fructose-1-phosphate <-> Glycerone-phosphate + D-Glyceraldehyde | cytosol | 4.1.2.13, 4.1.2.7 | k141_225041_124_966 | -
beta-D-fructose-1,6-bisphosphate D-glyceraldehyde-3-phosphate-lyase (glycerone-phosphate-forming) | 1,6-di-O-phosphonato-beta-D-fructofuranose <-> Glycerone-phosphate + Glyceraldehyde3-phosphate | cytosol | 4.1.2.13, 4.1.2.7 | k141_225041_124_966 | -
D-Fructose 6-phosphate:D-glyceraldehyde-3-phosphate glycolaldehyde transferase | D-fructose-6-phosphate + Glyceraldehyde3-phosphate <-> D-Xylulose5-phosphate + D-Erythrose4-phosphate | cytosol | 2.2.1.1 | k141_4579_3137_1197 | -
Sedoheptulose-7-phosphate:D-glyceraldehyde-3-phosphate glycolaldehyde transferase | Glyceraldehyde3-phosphate + Sedoheptulose7-phosphate <-> ribose-5-phosphate + D-Xylulose5-phosphate | cytosol | 2.2.1.1 | k141_4579_3137_1197 | -
sedoheptulose-7-phosphate:D-glyceraldehyde-3-phosphate glycolaldehydetransferase | ribose-5-phosphate + Aminofructose 6-phosphate <-> Sedoheptulose7-phosphate + Iminoerythrose 4-phosphate | cytosol | 2.2.1.1 | k141_4579_3137_1197 | -
D-Sedoheptulose-7-phosphate:thiamin diphosphate glycolaldehydetransferase | Sedoheptulose7-phosphate + TPP <-> ribose-5-phosphate + 2-(1,2-Dihydroxyethyl)-TPP | cytosol | 2.2.1.1 | k141_4579_3137_1197 | -
D-xylulose-5-phosphate:thiamin diphosphate glycolaldehydetransferase | D-Xylulose5-phosphate + TPP <-> Glyceraldehyde3-phosphate + 2-(1,2-Dihydroxyethyl)-TPP | cytosol | 2.2.1.1 | k141_4579_3137_1197 | -
Sedoheptulose-7-phosphate:D-glyceraldehyde-3-phosphate glycolaldehyde transferase | Glyceraldehyde3-phosphate + Sedoheptulose7-phosphate <-> D-Xylulose5-phosphate + alpha-D-Ribose 5-phosphate | cytosol | 2.2.1.1 | k141_4579_3137_1197 | -
beta-D-Fructose 6-phosphate:D-glyceraldehyde-3-phosphate glycolaldehyde transferase | Glyceraldehyde3-phosphate + 6-O-phosphonato-beta-D-fructofuranose <-> D-Xylulose5-phosphate + D-Erythrose4-phosphate | cytosol | 2.2.1.1 | k141_4579_3137_1197 | -
sedoheptulose-7-phosphate:D-glyceraldehyde-3-phosphate glycolaldehydetransferase | Aminofructose 6-phosphate + alpha-D-Ribose 5-phosphate <-> Sedoheptulose7-phosphate + Iminoerythrose 4-phosphate | cytosol | 2.2.1.1 | k141_4579_3137_1197 | -
D-Sedoheptulose-7-phosphate:thiamin diphosphate glycolaldehydetransferase | Sedoheptulose7-phosphate + TPP <-> 2-(1,2-Dihydroxyethyl)-TPP + alpha-D-Ribose 5-phosphate | cytosol | 2.2.1.1 | k141_4579_3137_1197 | -

Subsystem: pentose phosphate pathway (non-oxidative branch) II